# De Novo Triacylglycerol Biosynthesis TG(18:3(6Z,9Z,12Z)/22:5(4Z,7Z,10Z,13Z,16Z)/22:6(4Z,7Z,10Z,13Z,16Z,19Z)) (SMP0067058, PW068068)

Organism: Mus musculus
Category: Metabolic

## Summary
A triglyceride (TG, triacylglycerol, TAG, or triacylglyceride) is an ester derived from glycerol and three fatty acids. Triglycerides are the main constituents of body fat in humans and other animals, as well as vegetable fat. They are also present in the blood to enable the bidirectional transference of adipose fat and blood glucose from the liver, and are a major component of human skin oils (Wikipedia). De novo biosynthesis of triglycerides is also known as the phosphatidic acid pathway, and it is mainly associated with the liver and adipose tissue. All membrane-localized enzymes are coloured dark green in the image. First, dihydroxyacetone phosphate (or glycerone phosphate) from glycolysis is used by the cytosolic enzyme glycerol-3-phosphate dehydrogenase [NAD(+)] to synthesize sn-glycerol 3-phosphate. Second, the mitochondrial outer membrane enzyme glycerol-3-phosphate acyltransferase esterifies an acyl-group to the sn-1 position of sn-glycerol 3-phosphate to form 1-acyl-sn-glycerol 3-phosphate (lysophosphatidic acid or LPA). The next three steps are localized to the endoplasmic reticulum membrane. The enzyme 1-acyl-sn-glycerol-3-phosphate acyltransferase converts LPA into phosphatidic acid (1,2-diacyl-sn-glycerol 3-phosphate) by esterifying an acyl-group to the sn-2 position of the glycerol backbone. Next, magnesium-dependent phosphatidate phosphatase catalyzes the conversion of phosphatidic acid into diacylglycerol. Last, the enzyme diacylglycerol O-acyltransferase synthesizes triacylglycerol from diacylglycerol and a fatty acyl-CoA.

## Steps
1. NADH + Dihydroxyacetone phosphate + Hydrogen Ion => NAD + Glycerol 3-phosphate; catalysed by Glycerol-3-phosphate dehydrogenase [NAD(+)], cytoplasmic (Gpd1)
2. gamma-Linolenoyl-CoA + Glycerol 3-phosphate => Coenzyme A + LPA(18:3(6Z,9Z,12Z)/0:0); catalysed by Glycerol-3-phosphate acyltransferase 1, mitochondrial (Gpam)
3. Transport: LPA(18:3(6Z,9Z,12Z)/0:0) [Mitochondrial Outer Membrane] => LPA(18:3(6Z,9Z,12Z)/0:0) [Endoplasmic Reticulum Membrane]
4. Osbondoyl-CoA + LPA(18:3(6Z,9Z,12Z)/0:0) => Coenzyme A + PA(18:3(6Z,9Z,12Z)/22:5(4Z,7Z,10Z,13Z,16Z)); catalysed by 1-acyl-sn-glycerol-3-phosphate acyltransferase beta (Agpat2)
5. Water + PA(18:3(6Z,9Z,12Z)/22:5(4Z,7Z,10Z,13Z,16Z)) => DG(18:3(6Z,9Z,12Z)/22:5(4Z,7Z,10Z,13Z,16Z)/0:0) + Phosphate; catalysed by Phosphatidate phosphatase LPIN1 (Lpin1)
6. DG(18:3(6Z,9Z,12Z)/22:5(4Z,7Z,10Z,13Z,16Z)/0:0) + Docosahexaenoyl-CoA => Coenzyme A + TG(18:3(6Z,9Z,12Z)/22:5(4Z,7Z,10Z,13Z,16Z)/22:6(4Z,7Z,10Z,13Z,16Z,19Z)); catalysed by Diacylglycerol O-acyltransferase 1 (Dgat1)

## Linked pathways
Glycolysis via Dihydroxyacetone phosphate

## Proteins
Diacylglycerol O-acyltransferase 1 (Dgat1, Q9Z2A7); Glycerol-3-phosphate acyltransferase 1, mitochondrial (Gpam, Q61586); Phosphatidate phosphatase LPIN1 (Lpin1, Q91ZP3); 1-acyl-sn-glycerol-3-phosphate acyltransferase beta (Agpat2, Q8K3K7); Glycerol-3-phosphate dehydrogenase [NAD(+)], cytoplasmic (Gpd1, P13707)

## Metabolites
Coenzyme A; DG(18:3(6Z,9Z,12Z)/22:5(4Z,7Z,10Z,13Z,16Z)/0:0); Dihydroxyacetone phosphate; Docosahexaenoyl-CoA; Glycerol 3-phosphate; Hydrogen Ion; LPA(18:3(6Z,9Z,12Z)/0:0); NAD; NADH; Osbondoyl-CoA; PA(18:3(6Z,9Z,12Z)/22:5(4Z,7Z,10Z,13Z,16Z)); Phosphate; TG(18:3(6Z,9Z,12Z)/22:5(4Z,7Z,10Z,13Z,16Z)/22:6(4Z,7Z,10Z,13Z,16Z,19Z)); Water; gamma-Linolenoyl-CoA